Path2Models BMID000000141360: Styrene degradation
Organism: Flavobacterium columnare (strain ATCC 49512 / CIP 103533 / TG 44/87)
2 reactions and 5 genes.
The model assigns no subsystems; reactions are grouped by the KEGG pathway of their KEGG reaction, so a group may be only a fragment of its pathway. Arrows are two-way because the pipeline did not curate directions.

1. Homogentisate:oxygen 1,2-oxidoreductase (decyclizing) (MNXR2959_i), EC 1.13.11.5
   H(+) + 4-maleylacetoacetate <-> homogentisate + dioxygen  (intracellular)
   Genes: FCOL_10140 or MetaCyc_GHZN_2063_MONOMER

2. 4-fumarylacetoacetate fumarylhydrolase (MNXR2339_i), EC 3.7.1.2
   H2O + 4-fumarylacetoacetate(2-) <-> H(+) + acetoacetate + fumarate(2-)  (intracellular)
   Genes: FCOL_05705 or MetaCyc_GHZN_1153_MONOMER or MetaCyc_GHZN_2451_MONOMER

Genes: FCOL_10140, MetaCyc_GHZN_2063_MONOMER, FCOL_05705, MetaCyc_GHZN_1153_MONOMER, MetaCyc_GHZN_2451_MONOMER